Carbon fixation pathways in prokaryotes in Staphylococcus saprophyticus subsp. saprophyticus (strain ATCC 15305 / DSM 20229)
Subsystem of Path2Models BMID000000141366, a genome-scale metabolic model of Staphylococcus saprophyticus subsp. saprophyticus (strain ATCC 15305 / DSM 20229). It holds 25 reactions and 42 genes.
The model assigns no subsystems; reactions are grouped by the KEGG pathway of their KEGG reaction, so a group may be only a fragment of its pathway. Arrows are two-way because the pipeline did not curate directions.

1. Succinate:CoA ligase (ADP-forming), EC 6.2.1.4, 6.2.1.5
   ADP + phosphate + succinyl-CoA(5-) ⇌ CoA + succinate(2-) + ATP  (intracellular)
   Genes: sucD [SSP1520] or sucC [SSP1521]

2. Succinate:(acceptor) oxidoreductase, EC 1.3.5.1, 1.3.99.1
   H(+) + succinate(2-) + FAD ⇌ H(+) + FADH2 + fumarate(2-)  (intracellular)
   Genes: sdhB [SSP1646] or sdhA [SSP1647] or SSP_RS08305 [SSP1648]

3. (S)-malate hydro-lyase (fumarate-forming), EC 4.2.1.2
   H2O + fumarate(2-) ⇌ (S)-malate  (intracellular)
   Genes: fumC [SSP0944]

4. (S)-malate:NAD+ oxidoreductase, EC 1.1.1.299, 1.1.1.37, 1.1.1.38
   H(+) + NADH(2-) + oxaloacetate ⇌ NAD(+) + (S)-malate  (intracellular)
   Genes: mdh [SSP2027]

5. succinyl-CoA:malate CoA-transferase, EC 2.8.3.-
   succinyl-CoA(5-) + (S)-malate ⇌ (S)-malyl-CoA + succinate(2-)  (intracellular)
   Genes: sucD [SSP1520] or sucC [SSP1521]

6. (S)-3-Hydroxybutanoyl-CoA:NAD+ oxidoreductase, EC 1.1.1.157, 1.1.1.211, 1.1.1.35
   H(+) + NADH(2-) + acetoacetyl-CoA(4-) ⇌ (S)-3-hydroxybutanoyl-CoA(4-) + NAD(+)  (intracellular)
   Genes: fadB [SSP2424]

7. isocitrate hydro-lyase (cis-aconitate-forming), EC 4.2.1.3
   H2O + cis-aconitate(3-) ⇌ isocitrate(3-)  (intracellular)
   Genes: acnA [SSP1408]

8. Isocitrate:NADP+ oxidoreductase (decarboxylating), EC 1.1.1.42
   CO(2) + 2-oxoglutarate + NADPH ⇌ NADP(+) + isocitrate(3-)  (intracellular)
   Genes: icd [SSP1072]

9. 5,10-methylenetetrahydrofolate:NADP+ oxidoreductase, EC 1.5.1.5
   (6R)-5,10-methylenetetrahydrofolate + NADP(+) ⇌ (6R)-5,10-methenyltetrahydrofolate + NADPH  (intracellular)
   Genes: folD [SSP1727]

10. 5,10-Methenyltetrahydrofolate 5-hydrolase (decyclizing), EC 3.5.4.9, 6.3.4.3
   H2O + (6R)-5,10-methenyltetrahydrofolate ⇌ H(+) + 10-formyltetrahydrofolate(2-)  (intracellular)
   Genes: folD [SSP1727]

11. Formate:tetrahydrofolate ligase (ADP-forming), EC 3.5.4.9, 6.3.4.3
   ATP + formate + (6S)-5,6,7,8-tetrahydrofolate ⇌ 10-formyltetrahydrofolate(2-) + ADP + phosphate  (intracellular)
   Genes: SSP_RS05290 [SSP1031] or SSP1032 or purH [SSP1717] or purN [SSP1718]

12. formate:NADP+ oxidoreductase, EC 1.2.1.2, 1.2.1.43
   formate + NADP(+) ⇌ CO(2) + NADPH  (intracellular)
   Genes: fdhF [SSP0601] or SSP_RS12020 [SSP2393]

13. 2-oxoglutarate:ferredoxin oxidoreductase (decarboxylating), EC 1.2.7.3
   2 H(+) + CO(2) + 2 reduced ferredoxin + succinyl-CoA(5-) ⇌ CoA + 2 oxidized ferredoxin + 2-oxoglutarate  (intracellular)
   Genes: SSP_RS07475 [SSP1475] or SSP_RS07480 [SSP1476] or lpdA [SSP1237] or SSP_RS06740 [SSP1325] or sucB [SSP1326] or lpdA [SSP1693]

14. pyruvate:ferredoxin 2-oxidoreductase (CoA-acetylating), EC 1.2.7.-, 1.2.7.1
   H(+) + CO(2) + reduced ferredoxin + acetyl-CoA(4-) ⇌ CoA + oxidized ferredoxin + pyruvate  (intracellular)
   Genes: lpdA [SSP1237] or lpdA [SSP1693] or SSP_RS08525 [SSP1694] or SSP_RS08530 [SSP1695] or pdhA [SSP1696]

15. Pyruvate:carbon-dioxide ligase (ADP-forming), EC 6.4.1.1
   pyruvate + ATP + bicarbonate ⇌ H(+) + oxaloacetate + ADP + phosphate  (intracellular)
   Genes: SSP_RS08435 [SSP1675]

16. acetyl-CoA:oxaloacetate C-acetyltransferase [(pro-S)-carboxymethyl-forming, ADP-phosphorylating], EC 2.3.3.8, 4.1.3.6
   CoA + citrate + ATP ⇌ acetyl-CoA(4-) + oxaloacetate + ADP + phosphate  (intracellular)
   Genes: SSP_RS05485 [SSP1071]

17. Acetate:CoA ligase (AMP-forming), EC 6.2.1.1
   diphosphate(3-) + AMP + acetyl-CoA(4-) ⇌ CoA + acetate + ATP  (intracellular)
   Genes: acsA [SSP1030] or mbcS [SSP2389]

18. ATP:acetate phosphotransferase, EC 2.7.2.1, 2.7.2.15
   acetyl phosphate(2-) + ADP ⇌ acetate + ATP  (intracellular)
   Genes: SSP_RS05400 [SSP1054]

19. Acetyl-CoA:acetyl-CoA C-acetyltransferase, EC 2.3.1.16, 2.3.1.9
   CoA + acetoacetyl-CoA(4-) ⇌ 2 acetyl-CoA(4-)  (intracellular)
   Genes: SSP_RS01580 [SSP0325] or SSP_RS10725 [SSP2145]

20. acetyl-CoA:phosphate acetyltransferase, EC 2.3.1.8
   CoA + acetyl phosphate(2-) ⇌ acetyl-CoA(4-) + phosphate  (intracellular)
   Genes: pta [SSP2124]

21. Acetyl-CoA:carbon-dioxide ligase (ADP-forming), EC 6.4.1.2
   H(+) + malonyl-CoA(5-) + ADP + phosphate ⇌ acetyl-CoA(4-) + ATP + bicarbonate  (intracellular)
   Genes: accD [SSP1066] or SSP_RS05465 [SSP1067] or SSP_RS05880 [SSP1155] or SSP_RS05885 [SSP1156] or accB [SSP1227] or accC [SSP1228]

22. phosphate:oxaloacetate carboxy-lyase (adding phosphate;phosphoenolpyruvate-forming), EC 4.1.1.31
   H(+) + oxaloacetate + phosphate ⇌ CO(2) + H2O + phosphoenolpyruvate  (intracellular)
   Genes: pckA [SSP0975]

23. ATP:pyruvate,phosphate phosphotransferase, EC 2.7.9.1
   pyruvate + ATP + phosphate ⇌ H(+) + diphosphate(3-) + AMP + phosphoenolpyruvate  (intracellular)
   Genes: ppdK [SSP0180]

24. ATP:pyruvate,water phosphotransferase, EC 2.7.9.2
   H2O + pyruvate + ATP ⇌ 2 H(+) + AMP + phosphoenolpyruvate + phosphate  (intracellular)
   Genes: pyk [SSP1069]

25. citrate hydro-lyase (cis-aconitate-forming), EC 4.2.1.3, 4.2.1.4
   H2O + cis-aconitate(3-) ⇌ citrate  (intracellular)
   Genes: acnA [SSP1408]

Genes: acsA, mbcS, SSP_RS07475, SSP_RS07480, lpdA, SSP_RS06740, sucB, sucD, sucC, fumC, acnA, mdh, SSP_RS08435, fadB, SSP_RS01580, SSP_RS10725, pta, SSP_RS05400, icd, ppdK, accD, SSP_RS05465, SSP_RS05880, SSP_RS05885, accB, accC, sdhB, sdhA, SSP_RS08305, folD, SSP_RS05290, SSP1032, purH, purN, SSP_RS08525, SSP_RS08530, pdhA, SSP_RS05485, pckA, pyk, fdhF, SSP_RS12020